One subsystem of AUG25_reduced_model_CF_WT_P6_Bio141 (LewisLabUCSD/iCHO3K), a genome-scale metabolic model of an organism or community that the file does not name: 73 reactions and 66 genes.

- udpgalactose + d-galactosyl-n-acylsphingosine -> H+ + udp c9h11n2o12p2 + digalactosylceramide in the Golgi apparatus. UDP-GlcNAc:betaGal beta-1,3-N-acetylglucosaminyltransferase 3, Golgi apparatus, encoded by A4galt.
- h2o + pa6 -> l-fucose + de-fuc form of pa6 in the lysosome. alpha-fucosidase, lysosomal, encoded by Fuca1.
- h2o + de-fuc form of pa6 -> de-fuc form of pa6 (w/o peptide linkage) + protein-linked asparagine residue (n-glycosylation site) in the lysosome. glycosylasparaginase, lysosomal, encoded by Aga.
- h2o + de-fuc form of pa6 (w/o peptide linkage) -> n-acetyl-d-glucosamine + de-fuc, reducing glcnac removed form of pa6 (w/o peptide linkage) in the lysosome. endo-beta-N-acetylglucosaminidase, lysosomal, no gene assigned.
- 2 h2o + de-fuc, reducing glcnac removed form of pa6 (w/o peptide linkage) -> de-fuc, reducing glcnac removed, de-sia form of pa6 (w/o peptide linkage) + 2 n-acetylneuraminate in the lysosome. sialidase, lysosomal, encoded by Galns and Glb1 and Neu1 and Ctsa.
- 2 h2o + de-fuc, reducing glcnac removed, de-sia form of pa6 (w/o peptide linkage) -> de-fuc, reducing glcnac removed, de-sia, de-gal form of pa6 (w/o peptide linkage) + 2 d-galactose in the lysosome. beta-galactosidase, lysosomal, encoded by (Galns and Glb1 and Ctsa) or (Glb1 and Ctsa).
- 2 h2o + de-fuc, reducing glcnac removed, de-sia, de-gal form of pa6 (w/o peptide linkage) -> 2 n-acetyl-d-glucosamine + (alpha-d-mannosyl)2-beta-d-mannosyl-n-acetylglucosamine in the lysosome. beta-N-acetylhexosaminidase, lysosomal, encoded by LOC100756663 or LOC100756951 or LOC100766960 or Hexa or Hexd.
- 2 h2o + (alpha-d-mannosyl)2-beta-d-mannosyl-n-acetylglucosamine -> 2 d-mannose + beta-1,4-mannose-n-acetylglucosamine in the lysosome. alpha-mannosidase, lysosomal, encoded by Man2b1 or Man2b2.
- h2o + beta-1,4-mannose-n-acetylglucosamine -> n-acetyl-d-glucosamine + d-mannose in the lysosome. beta-mannosidase, lysosomal, encoded by Manba or LOC103159932.
- h2o + n-acetyl-beta-d-glucosaminyl-1,2-alpha-d-mannosyl-1,3-(n-acetyl-beta-d-glucosaminyl-1,2-alpha-d-mannosyl-1,6)-(n-acetyl-beta-d-glucosaminyl-1,4)-beta-d-mannosyl-1,4-n-acetyl-beta-d-glucosaminyl-r -> n2m2nmasn (w/o peptide linkage) + protein-linked asparagine residue (n-glycosylation site) in the lysosome. glycosylasparaginase, lysosomal, encoded by Aga.
- h2o + n2m2nmasn (w/o peptide linkage) -> n-acetyl-d-glucosamine + reducing glcnac removed form of n2m2nmasn (w/o peptide) in the lysosome. endo-beta-N-acetylglucosaminidase, lysosomal, no gene assigned.
- 3 h2o + reducing glcnac removed form of n2m2nmasn (w/o peptide) -> 3 n-acetyl-d-glucosamine + (alpha-d-mannosyl)2-beta-d-mannosyl-n-acetylglucosamine in the lysosome. beta-N-acetylhexosaminidase, lysosomal, encoded by LOC100756663 or LOC100756951 or LOC100766960 or Hexa or Hexd.
- n,n'-diacetylchitobiosyldiphosphodolichol + gdp-d-mannose -> H+ + gdp c10h12n5o11p2 + beta-d-mannosyldiacetylchitobiosyldiphosphodolichol in the cytosol. GDPmannose:chitobiosyldiphosphodolichol beta-D-mannosyltransferase (CHO), encoded by Alg1.
- gdp-d-mannose + beta-d-mannosyldiacetylchitobiosyldiphosphodolichol -> H+ + gdp c10h12n5o11p2 + alpha-d-mannosyl-beta-d-mannosyl-diacylchitobiosyldiphosphodolichol in the cytosol. Glycolipid 1,3-alpha-D-mannosyltransferase (CHO), encoded by Alg2.
- gdp-d-mannose + alpha-d-mannosyl-beta-d-mannosyl-diacylchitobiosyldiphosphodolichol -> H+ + gdp c10h12n5o11p2 + (alpha-d-mannosyl)2-beta-d-mannosyl-diacetylchitobiosyldiphosphodolichol in the cytosol. Glycolipid 1,6-alpha-D-mannosyltransferase (CHO), no gene assigned.
- gdp-d-mannose + (alpha-d-mannosyl)2-beta-d-mannosyl-diacetylchitobiosyldiphosphodolichol -> H+ + gdp c10h12n5o11p2 + (alpha-d-mannosyl)3-beta-d-mannosyl-diacetylchitodiphosphodolichol in the cytosol. Glycolipid 1,2-alpha-D-mannosyltransferase, encoded by Alg11 or LOC100765573.
- gdp-d-mannose + (alpha-d-mannosyl)3-beta-d-mannosyl-diacetylchitodiphosphodolichol -> H+ + gdp c10h12n5o11p2 + (alpha-d-mannosyl)4-beta-d-mannosyl-diacetylchitobiosyldiphosphodolichol in the cytosol. Glycolipid 1,2-alpha-D-mannosyltransferase, encoded by Alg11 or LOC100765573.
- gdp-d-mannose + (glcnac)2 (man)4 (pp-dol)1 <-> gdp c10h12n5o11p2 + (alpha-d-mannosyl)4-beta-d-mannosyl-diacetylchitobiosyldiphosphodolichol in the cytosol. GAUGE-R06128, no gene assigned.
- (alpha-d-mannosyl)4-beta-d-mannosyl-diacetylchitobiosyldiphosphodolichol [cytosol] -> (alpha-d-mannosyl)4-beta-d-mannosyl-diacetylchitobiosyldiphosphodolichol [endoplasmic reticulum]. m4mpdol flippase, encoded by Rft1.
- dolichyl phosphate d-mannose + (alpha-d-mannosyl)4-beta-d-mannosyl-diacetylchitobiosyldiphosphodolichol -> H+ + dolichyl phosphate(2-) + (alpha-d-mannosyl)5-beta-d-mannosyl-diacetylchitobiosyldiphosphodolichol in the endoplasmic reticulum. dolichyl-phosphate-mannose-glycolipid alpha-mannosyltransferase (CHO), encoded by Alg3.
- dolichyl phosphate(2-) [endoplasmic reticulum] -> dolichyl phosphate(2-) [cytosol]. dolichol phosphate flippase (CHO), no gene assigned.
- gdp-d-mannose + dolichyl phosphate(2-) -> gdp c10h12n5o11p2 + dolichyl phosphate d-mannose in the cytosol. Dolichyl-phosphate D-mannosyltransferase (CHO), encoded by Dpm3 and Dpm2 and Dpm1.
- dolichyl phosphate d-mannose [cytosol] -> dolichyl phosphate d-mannose [endoplasmic reticulum]. dolichol-phosphate mannose flippase (CHO), no gene assigned.
- dolichyl phosphate d-mannose + (alpha-d-mannosyl)5-beta-d-mannosyl-diacetylchitobiosyldiphosphodolichol -> H+ + dolichyl phosphate(2-) + (alpha-d-mannosyl)6-beta-d-mannosyl-diacetylchitobiosyldiphosphodolichol in the endoplasmic reticulum. dolichyl-phosphate-mannose-glycolipid alpha-mannosyltransferase (CHO), encoded by Alg9.
- dolichyl phosphate d-mannose + (alpha-d-mannosyl)6-beta-d-mannosyl-diacetylchitobiosyldiphosphodolichol -> H+ + dolichyl phosphate(2-) + (alpha-d-mannosyl)7-beta-d-mannosyl-diacetylchitobiosyldiphosphodolichol in the endoplasmic reticulum. dolichyl-phosphate-mannose-glycolipid alpha-mannosyltransferase (CHO), encoded by Alg12.
- dolichyl phosphate d-mannose + (alpha-d-mannosyl)7-beta-d-mannosyl-diacetylchitobiosyldiphosphodolichol -> H+ + dolichyl phosphate(2-) + (alpha-d-mannosyl)8-beta-d-mannosyl-diacetylchitobiosyldiphosphodolichol in the endoplasmic reticulum. dolichyl-phosphate-mannose-glycolipid alpha-mannosyltransferase (CHO), encoded by Alg9.
- dolichyl beta-d-glucosyl phosphate + (alpha-d-mannosyl)8-beta-d-mannosyl-diacetylchitobiosyldiphosphodolichol -> H+ + dolichyl phosphate(2-) + alpha-d-glucosyl-(alpha-d-mannosyl)8-beta-d-mannosyl-diacetylchitobiosyldiphosphodolichol in the endoplasmic reticulum. dolichyl-phosphate-glucose-glycolipid alpha-glucosyltransferase (CHO) G1M, encoded by Alg6.
- dolichyl beta-d-glucosyl phosphate + alpha-d-glucosyl-(alpha-d-mannosyl)8-beta-d-mannosyl-diacetylchitobiosyldiphosphodolichol -> H+ + dolichyl phosphate(2-) + (alpha-d-glucosyl)2-(alpha-d-mannosyl)8-beta-d-mannosyl-diacetylchitobiosyldiphosphodolichol in the endoplasmic reticulum. dolichyl-phosphate-glucose-glycolipid alpha-glucosyltransferase (CHO) G2M, encoded by Alg8.
- dolichyl beta-d-glucosyl phosphate + (alpha-d-glucosyl)2-(alpha-d-mannosyl)8-beta-d-mannosyl-diacetylchitobiosyldiphosphodolichol -> H+ + (alpha-d-glucosyl)3-(alpha-d-mannosyl)8-beta-d-mannosyl-diacetylchitobiosyldiphosphodolichol + dolichyl phosphate(2-) in the endoplasmic reticulum. dolichyl-phosphate-glucose-glycolipid alpha-glucosyltransferase (CHO) G3M, encoded by LOC100753866.
- protein-linked asparagine residue (n-glycosylation site) + (alpha-d-glucosyl)3-(alpha-d-mannosyl)8-beta-d-mannosyl-diacetylchitobiosyldiphosphodolichol -> H+ + dolichol diphosphate + (alpha-d-glucosyl)3-(alpha-d-mannosyl)8-beta-d-mannosyl-diacetylchitobiosyl-l-asparagine (protein) in the endoplasmic reticulum. Dolichyl-diphosphooligosaccharide:protein-L-asparagine oligopolysaccharidotransferase (CHO), encoded by Rpn2 and Ddost and Dad1 and Rpn1 and LOC100759406 and LOC100765294 and Stt3a and Stt3b.
- h2o + dolichol diphosphate -> H+ + phosphate + dolichyl phosphate(2-) in the endoplasmic reticulum. Dolichyl-diphosphate phosphohydrolase, human (CHO) (EC 3.6.1.43), encoded by Dolpp1.
- h2o + (alpha-d-glucosyl)3-(alpha-d-mannosyl)8-beta-d-mannosyl-diacetylchitobiosyl-l-asparagine (protein) -> d-glucose + (alpha-d-glucosyl)2-(alpha-d-mannosyl)8-beta-d-mannosyl-diacetylchitobiosyl-l-asparagine (protein) in the endoplasmic reticulum. mannosyl-oligosaccharide glucosidase, endoplasmic reticulum, encoded by Mogs.
- h2o + (alpha-d-glucosyl)2-(alpha-d-mannosyl)8-beta-d-mannosyl-diacetylchitobiosyl-l-asparagine (protein) -> d-glucose + (alpha-d-glucosyl)-(alpha-d-mannosyl)8-beta-d-mannosyl-diacetylchitobiosyl-l-asparagine (protein) in the endoplasmic reticulum. mannosyl-oligosaccharide glucosidase, endoplasmic reticulum, encoded by Ganab and Prkcsh.
- h2o + (alpha-d-glucosyl)-(alpha-d-mannosyl)8-beta-d-mannosyl-diacetylchitobiosyl-l-asparagine (protein) -> d-glucose + (alpha-d-mannosyl)8-beta-d-mannosyl-diacetylchitobiosyl-l-asparagine (protein) in the endoplasmic reticulum. mannosyl-oligosaccharide glucosidase, endoplasmic reticulum, encoded by Ganab and Prkcsh.
- (alpha-d-mannosyl)8-beta-d-mannosyl-diacetylchitobiosyl-l-asparagine (protein) [endoplasmic reticulum] -> (alpha-d-mannosyl)8-beta-d-mannosyl-diacetylchitobiosyl-l-asparagine (protein) [Golgi apparatus]. m8masn transport from ER to Golgi apparatus, no gene assigned.
- h2o + (alpha-d-mannosyl)8-beta-d-mannosyl-diacetylchitobiosyl-l-asparagine (protein) -> (alpha-d-mannosyl)7-beta-d-mannosyl-diacetylchitobiosyl-l-asparagine, isoform a (protein) + d-mannose in the Golgi apparatus. mannosyl-oligosaccharide 1,2-alpha-mannosidase, Golgi apparatus, encoded by Man1a1 or Man1a2 or Man1c1.
- h2o + (alpha-d-mannosyl)7-beta-d-mannosyl-diacetylchitobiosyl-l-asparagine, isoform a (protein) -> (alpha-d-mannosyl)6-beta-d-mannosyl-diacetylchitobiosyl-l-asparagine (protein) c + d-mannose in the Golgi apparatus. mannosyl-oligosaccharide 1,2-alpha-mannosidase, Golgi apparatus, encoded by Man1a1 or Man1a2 or Man1c1.
- h2o + (alpha-d-mannosyl)6-beta-d-mannosyl-diacetylchitobiosyl-l-asparagine (protein) c -> d-mannose + (alpha-d-mannosyl)5-beta-d-mannosyl-diacetylchitobiosyl-l-asparagine (protein) c in the Golgi apparatus. mannosyl-oligosaccharide 1,2-alpha-mannosidase, Golgi apparatus, encoded by Man1a1 or Man1a2 or Man1c1.
- h2o + (alpha-d-mannosyl)5-beta-d-mannosyl-diacetylchitobiosyl-l-asparagine (protein) c -> d-mannose + (alpha-d-mannosyl)4-beta-d-mannosyl-diacetylchitobiosyl-l-asparagine (protein) in the Golgi apparatus. mannosyl-oligosaccharide 1,2-alpha-mannosidase, Golgi apparatus, encoded by Man1a1 or Man1a2 or Man1c1.
- udp-n-acetyl-d-glucosamine + (alpha-d-mannosyl)4-beta-d-mannosyl-diacetylchitobiosyl-l-asparagine (protein) -> H+ + udp c9h11n2o12p2 + (n-acetyl-d-glucosaminyl-(alpha-d-mannosyl)4-beta-d-mannosyl-diacetylchitobiosyl)-l-asparagine (protein) in the Golgi apparatus. alpha-1,3-mannosyl-glycoprotein 2-beta-N-acetylglucosaminyltransferase, encoded by Mgat1.
- gdp-l-fucose + (n-acetyl-d-glucosaminyl-(alpha-d-mannosyl)4-beta-d-mannosyl-diacetylchitobiosyl)-l-asparagine (protein) -> H+ + gdp c10h12n5o11p2 + fnm4masn in the Golgi apparatus. F6T2g, encoded by Fut8.
- h2o + fnm4masn -> fnm2masn + 2 d-mannose in the Golgi apparatus. M1316M2g, encoded by Man2a1.
- udp-n-acetyl-d-glucosamine + fnm2masn -> H+ + udp c9h11n2o12p2 + n4-{n-acetyl-beta-d-glucosaminyl-(1,2)-alpha-d-mannosyl-(1,3)-[n-acetyl-beta-d-glucosaminyl-(1,2)-alpha-d-mannosyl-(1,6)]-beta-d-mannosyl-(1,4)-n-acetyl-beta-d-glucosaminyl-(1,4)-[alpha-l-fucosyl-(1,6)]-n-acetyl-beta-d-glucosaminyl}asparagine in the Golgi apparatus. M16NT1g, encoded by Mgat2.
- 2 udpgalactose + n4-{n-acetyl-beta-d-glucosaminyl-(1,2)-alpha-d-mannosyl-(1,3)-[n-acetyl-beta-d-glucosaminyl-(1,2)-alpha-d-mannosyl-(1,6)]-beta-d-mannosyl-(1,4)-n-acetyl-beta-d-glucosaminyl-(1,4)-[alpha-l-fucosyl-(1,6)]-n-acetyl-beta-d-glucosaminyl}asparagine -> 2 H+ + 2 udp c9h11n2o12p2 + {[galactosyl-(1,4)-n-acetyl-glucosaminyl-(1,2)-mannosyl-(1,3)-],[n-acetyl-glucosaminyl-(1,2)-mannosyl-(1,6)-]mannosyl-(1,4)-n-acetyl-glucosaminyl-(1,4)-[fucosyl-(1,6)]-n-acetyl-glucosaminyl}asparagine in the Golgi apparatus. beta-N-acetylglucosaminylglycopeptide beta-1,4-galactosyltransferase, encoded by B4galt1 or B4galt3 or B4galt2 or B4galt5.
- 2 cmp-n-acetylneuraminate + {[galactosyl-(1,4)-n-acetyl-glucosaminyl-(1,2)-mannosyl-(1,3)-],[n-acetyl-glucosaminyl-(1,2)-mannosyl-(1,6)-]mannosyl-(1,4)-n-acetyl-glucosaminyl-(1,4)-[fucosyl-(1,6)]-n-acetyl-glucosaminyl}asparagine -> 2 H+ + 2 cmp c9h12n3o8p + pa6 in the Golgi apparatus. beta-galactoside alpha-2,6-sialyltransferase, encoded by St6gal1 or St6gal2.
- udpgalactose + n4-{n-acetyl-beta-d-glucosaminyl-(1,2)-alpha-d-mannosyl-(1,3)-[n-acetyl-beta-d-glucosaminyl-(1,2)-alpha-d-mannosyl-(1,6)]-beta-d-mannosyl-(1,4)-n-acetyl-beta-d-glucosaminyl-(1,4)-[alpha-l-fucosyl-(1,6)]-n-acetyl-beta-d-glucosaminyl}asparagine -> H+ + udp c9h11n2o12p2 + lfn2m2masn in the Golgi apparatus. beta-N-acetylglucosaminylglycopeptide beta-1,4-galactosyltransferase, encoded by B4galt1 or B4galt3 or B4galt2 or B4galt5.
- udpgalactose + fnm2masn -> H+ + udp c9h11n2o12p2 + lfnm2masn in the Golgi apparatus. beta-N-acetylglucosaminylglycopeptide beta-1,4-galactosyltransferase, encoded by B4galt1 or B4galt3 or B4galt2 or B4galt5.
- 2 h2o + (n-acetyl-d-glucosaminyl-(alpha-d-mannosyl)4-beta-d-mannosyl-diacetylchitobiosyl)-l-asparagine (protein) -> (n-acetyl-d-glucosaminyl-(alpha-d-mannosyl)2-beta-d-mannosyl-diacetylchitobiosyl)-l-asparagine (protein) + 2 d-mannose in the Golgi apparatus. mannosyl-oligosaccharide 1,3-1,6-alpha-mannosidase, encoded by Man2a1 or Man2a2.
- gdp-l-fucose + (n-acetyl-d-glucosaminyl-(alpha-d-mannosyl)2-beta-d-mannosyl-diacetylchitobiosyl)-l-asparagine (protein) -> H+ + gdp c10h12n5o11p2 + fnm2masn in the Golgi apparatus. F6T3g, encoded by Fut8.
- udp-n-acetyl-d-glucosamine + (n-acetyl-d-glucosaminyl-(alpha-d-mannosyl)2-beta-d-mannosyl-diacetylchitobiosyl)-l-asparagine (protein) -> H+ + udp c9h11n2o12p2 + ((n-acetyl-d-glucosaminyl)2-(alpha-d-mannosyl)2-beta-d-mannosyl-diacetylchitobiosyl)-l-asparagine (protein) in the Golgi apparatus. alpha-1,6-mannosyl-glycoprotein 2-beta-N-acetylglucosaminyltransferase, encoded by Mgat2.
- gdp-l-fucose + ((n-acetyl-d-glucosaminyl)2-(alpha-d-mannosyl)2-beta-d-mannosyl-diacetylchitobiosyl)-l-asparagine (protein) -> H+ + gdp c10h12n5o11p2 + n4-{n-acetyl-beta-d-glucosaminyl-(1,2)-alpha-d-mannosyl-(1,3)-[n-acetyl-beta-d-glucosaminyl-(1,2)-alpha-d-mannosyl-(1,6)]-beta-d-mannosyl-(1,4)-n-acetyl-beta-d-glucosaminyl-(1,4)-[alpha-l-fucosyl-(1,6)]-n-acetyl-beta-d-glucosaminyl}asparagine in the Golgi apparatus. glycoprotein 6-alpha-L-fucosyltransferase, encoded by Fut8.
- udp-n-acetyl-d-glucosamine + ((n-acetyl-d-glucosaminyl)2-(alpha-d-mannosyl)2-beta-d-mannosyl-diacetylchitobiosyl)-l-asparagine (protein) -> H+ + udp c9h11n2o12p2 + n-acetyl-beta-d-glucosaminyl-1,2-alpha-d-mannosyl-1,3-(n-acetyl-beta-d-glucosaminyl-1,2-alpha-d-mannosyl-1,6)-(n-acetyl-beta-d-glucosaminyl-1,4)-beta-d-mannosyl-1,4-n-acetyl-beta-d-glucosaminyl-r in the Golgi apparatus. beta-1,4-mannosyl-glycoprotein 4-beta-N-acetylglucosaminyltransferase, encoded by Mgat3.
- udpgalactose + (n-acetyl-d-glucosaminyl-(alpha-d-mannosyl)2-beta-d-mannosyl-diacetylchitobiosyl)-l-asparagine (protein) -> H+ + udp c9h11n2o12p2 + lnm2masn in the Golgi apparatus. beta-N-acetylglucosaminylglycopeptide beta-1,4-galactosyltransferase, encoded by B4galt1 or B4galt3 or B4galt2 or B4galt5.
- h2o + (alpha-d-mannosyl)8-beta-d-mannosyl-diacetylchitobiosyl-l-asparagine (protein) -> d-mannose + (alpha-d-mannosyl)7-beta-d-mannosyl-diacetylchitobiosyl-l-asparagine, isoform c (protein) in the Golgi apparatus. mannosyl-oligosaccharide 1,2-alpha-mannosidase, Golgi apparatus, encoded by Man1a1 or Man1a2 or Man1c1.
- h2o + (alpha-d-mannosyl)7-beta-d-mannosyl-diacetylchitobiosyl-l-asparagine, isoform c (protein) -> (alpha-d-mannosyl)6-beta-d-mannosyl-diacetylchitobiosyl-l-asparagine (protein) c + d-mannose in the Golgi apparatus. mannosyl-oligosaccharide 1,2-alpha-mannosidase, Golgi apparatus, encoded by Man1a1 or Man1a2 or Man1c1.
- h2o + (alpha-d-mannosyl)8-beta-d-mannosyl-diacetylchitobiosyl-l-asparagine (protein) -> (alpha-d-mannosyl)7-beta-d-mannosyl-diacetylchitobiosyl-l-asparagine, isoform b (protein) + d-mannose in the endoplasmic reticulum. mannosyl-oligosaccharide 1,2-alpha-mannosidase, endoplasmic reticulum, encoded by LOC100756512.
- (alpha-d-mannosyl)7-beta-d-mannosyl-diacetylchitobiosyl-l-asparagine, isoform b (protein) [endoplasmic reticulum] -> (alpha-d-mannosyl)7-beta-d-mannosyl-diacetylchitobiosyl-l-asparagine, isoform b (protein) [Golgi apparatus]. m7masnB transport from endoplasmic reticulum to Golgi apparatus, no gene assigned.
- h2o + (alpha-d-mannosyl)7-beta-d-mannosyl-diacetylchitobiosyl-l-asparagine, isoform b (protein) -> d-mannose + (alpha-d-mannosyl)6-beta-d-mannosyl-diacetylchitobiosyl-l-asparagine (protein) b1 in the Golgi apparatus. mannosyl-oligosaccharide 1,2-alpha-mannosidase, Golgi apparatus, encoded by Man1a1 or Man1a2 or Man1c1.
- h2o + (alpha-d-mannosyl)6-beta-d-mannosyl-diacetylchitobiosyl-l-asparagine (protein) b1 -> (alpha-d-mannosyl)5-beta-d-mannosyl-diacetylchitobiosyl-l-asparagine (protein) b1 + d-mannose in the Golgi apparatus. mannosyl-oligosaccharide 1,2-alpha-mannosidase, Golgi apparatus, encoded by Man1a1 or Man1a2 or Man1c1.
- h2o + (alpha-d-mannosyl)5-beta-d-mannosyl-diacetylchitobiosyl-l-asparagine (protein) b1 -> d-mannose + (alpha-d-mannosyl)4-beta-d-mannosyl-diacetylchitobiosyl-l-asparagine (protein) in the Golgi apparatus. mannosyl-oligosaccharide 1,2-alpha-mannosidase, Golgi apparatus, encoded by Man1a1 or Man1a2 or Man1c1.
- h2o + (alpha-d-mannosyl)7-beta-d-mannosyl-diacetylchitobiosyl-l-asparagine, isoform b (protein) -> (alpha-d-mannosyl)6-beta-d-mannosyl-diacetylchitobiosyl-l-asparagine (protein) b2 + d-mannose in the Golgi apparatus. mannosyl-oligosaccharide 1,2-alpha-mannosidase, Golgi apparatus, encoded by Man1a1 or Man1a2 or Man1c1.
- h2o + (alpha-d-mannosyl)6-beta-d-mannosyl-diacetylchitobiosyl-l-asparagine (protein) b2 -> (alpha-d-mannosyl)5-beta-d-mannosyl-diacetylchitobiosyl-l-asparagine (protein) b1 + d-mannose in the Golgi apparatus. mannosyl-oligosaccharide 1,2-alpha-mannosidase, Golgi apparatus, encoded by Man1a1 or Man1c1 or Man1a2.
- h2o + (alpha-d-mannosyl)6-beta-d-mannosyl-diacetylchitobiosyl-l-asparagine (protein) b2 -> d-mannose + (alpha-d-mannosyl)5-beta-d-mannosyl-diacetylchitobiosyl-l-asparagine (protein) b2 in the Golgi apparatus. mannosyl-oligosaccharide 1,2-alpha-mannosidase, Golgi apparatus, encoded by Man1a2 or Man1c1 or Man1a1.
- h2o + (alpha-d-mannosyl)5-beta-d-mannosyl-diacetylchitobiosyl-l-asparagine (protein) b2 -> d-mannose + (alpha-d-mannosyl)4-beta-d-mannosyl-diacetylchitobiosyl-l-asparagine (protein) in the Golgi apparatus. mannosyl-oligosaccharide 1,2-alpha-mannosidase, Golgi apparatus, encoded by Man1a2 or Man1c1 or Man1a1.
- dolichyl phosphate(2-) + udp-n-acetyl-d-glucosamine -> ump c9h11n2o9p + n-acetyl-d-glucosaminyldiphosphodolichol in the cytosol. UDP-GlcNAc:dolichol-phosphate GlcNAc phosphotransferase (CHO), encoded by Dpagt1.
- udp-n-acetyl-d-glucosamine + n-acetyl-d-glucosaminyldiphosphodolichol -> H+ + udp c9h11n2o12p2 + n,n'-diacetylchitobiosyldiphosphodolichol in the cytosol. UDP-GlcNAc:N-acetyl-D-glucosaminyl diphosphodolichol N-acetyl-D-glucosaminyltransferase, encoded by LOC100773644 and Alg13.
- dolichyl phosphate(2-) + udpglucose -> udp c9h11n2o12p2 + dolichyl beta-d-glucosyl phosphate in the cytosol. UDPglucose:dolichyl-phosphate beta-D-glucosyltransferase (CHO) (EC 2.4.1.117), encoded by Alg5.
- dolichyl beta-d-glucosyl phosphate [cytosol] -> dolichyl beta-d-glucosyl phosphate [endoplasmic reticulum]. Dolichyl beta-D-glucosyl phosphate flippase (CHO), no gene assigned.
- gdp-d-mannose + alpha-d-mannosyl-beta-d-mannosyl-diacylchitobiosyldiphosphodolichol <-> gdp c10h12n5o11p2 + (glcnac)2 (man)3 (pp-dol)1 in the cytosol. GAUGE-R06238, encoded by Alg2.
- 2 gdp-d-mannose + (glcnac)2 (man)3 (pp-dol)1 <-> 2 H+ + 2 gdp c10h12n5o11p2 + (glcnac)2 (man)4 (pp-dol)1 in the cytosol. GDP-Man:Man3GlcNAc2-PP-dolichol alpha-1,2-mannosyltransferase (EC 2.4.1.131), encoded by LOC100765573 or Alg11.
- 7 isopentenyl diphosphate + farnesyl diphosphate -> 7 diphosphate + all trans decaprenyl diphosphate in the cytosol. decaprenyl-diphosphate synthase (EC 2.5.1.91), encoded by Pdss1 and Pdss2.
- isopentenyl diphosphate + farnesyl diphosphate -> diphosphate + trans,trans,cis-geranylgeranyl diphosphate in the cytosol. farnesyltranstransferase (trans,trans,cis-geranylgeranyl diphosphate-generating) (EC 2.5.1.-), encoded by Ggps1.
- diphosphate + trans,trans,cis-geranylgeranyl diphosphate <-> dimethylallyl diphosphate + farnesyl diphosphate in the cytosol. (2E, 6E)-Farnesyl Diphosphate Synthase, encoded by Ggps1 or Fdps.

Subsystem: N-GLYCAN METABOLISM